model_Cparapsilosis_Clean (Jeong-Ih-Shin/polymicrobial-otitis-gem): Glycerolipid metabolism
Organism: an organism or community that the file does not name
19 reactions and 30 genes.

reaction | equation | compartment | EC | gene rule | PMID
UTP + D-Glucose 1-phosphate <=> Diphosphate + UDP-glucose | C00075_UTP + C00103_D-Glucose 1-phosphate ⇌ C00029_UDP-glucose + C00013_Diphosphate | cytoplasmic | 2.7.7.64, 2.7.7.9 | CPAR2_203830 | -
Glycerol + NADP+ <=> D-Glyceraldehyde + NADPH + H+ | C00006_NADP+ + C00116_Glycerol ⇌ C00577_D-Glyceraldehyde + C00005_NADPH + C00080_H+ | peroxisome | 1.1.1.2 | CPAR2_103840 or CPAR2_800970 | -
Phosphatidate + H2O => 1,2-Diacyl-sn-glycerol + Orthophosphate | C00001 + C00416_Phosphatidate → C00009_Orthophosphate + C00641_1,2-Diacyl-sn-glycerol | mitochondria | 3.1.3.4 | CPAR2_207800 or CPAR2_503750 or CPAR2_214160 or CPAR2_300920 or CPAR2_208120 | -
1-Acylglycerol + H2O <=> Glycerol + Fatty acid | C01885_1-Acylglycerol + C00001 ⇌ C00116_Glycerol + C00162_Fatty acid | cytoplasmic | 3.1.1.23 | CPAR2_203740 | -
Glycerol + NADP+ <=> D-Glyceraldehyde + NADPH + H+ | C00116_Glycerol + C00006_NADP+ ⇌ C00005_NADPH + C00577_D-Glyceraldehyde + C00080_H+ | cytoplasmic | 1.1.1.21, 1.1.1.2, 1.1.1.72, 1.1.1.372 | CPAR2_103840 or CPAR2_101350 or CPAR2_800970 | -
Glycerol + NAD+ <=> D-Glyceraldehyde + NADH + H+ | C00116_Glycerol + C00003_NAD+ ⇌ C00004_NADH + C00577_D-Glyceraldehyde + C00080_H+ | cytoplasmic | 1.1.1.21, 1.1.1.72 | CPAR2_101350 | -
D-Glyceraldehyde + NAD+ + H2O => D-Glycerate + NADH + H+ | C00577_D-Glyceraldehyde + C00003_NAD+ + C00001 → C00004_NADH + C00080_H+ + C00258_D-Glycerate | cytoplasmic | 1.2.1.3 | CPAR2_702980 or CPAR2_109500 or CPAR2_203980 | -
Glycerol + NADP+ => Glycerone + NADPH + H+ | C00116_Glycerol + C00006_NADP+ → C00005_NADPH + C00184_Glycerone + C00080_H+ | cytoplasmic | 1.1.1.156 | CPAR2_808750 | -
ATP + Glycerone => ADP + Glycerone phosphate | C00184_Glycerone + C00002_ATP → C00008_ADP + C00111_Glycerone phosphate | cytoplasmic | 2.7.1.29 | CPAR2_700910 | -
ATP + Glycerol <=> ADP + sn-Glycerol 3-phosphate | C00116_Glycerol + C00002_ATP ⇌ C00008_ADP + C00093_sn-Glycerol 3-phosphate | cytoplasmic | 2.7.1.30 | CPAR2_203300 | -
sn-Glycerol 3-phosphate + Acyl-CoA => 1-Acyl-sn-glycerol 3-phosphate + CoA | C00040_Acyl-CoA + C00093_sn-Glycerol 3-phosphate → C00010_CoA + C00681_1-Acyl-sn-glycerol 3-phosphate | cytoplasmic | 2.3.1.15 | CPAR2_210650 or CPAR2_102320 | -
Acyl-CoA + 1-Acylglycerol <=> CoA + 1,2-Diacyl-sn-glycerol | C00040_Acyl-CoA + C01885_1-Acylglycerol ⇌ C00010_CoA + C00641_1,2-Diacyl-sn-glycerol | cytoplasmic | 2.3.1.22 | CPAR2_503080 | -
1,2-Diacyl-sn-glycerol + H2O <=> 1-Acylglycerol + Fatty acid | C00641_1,2-Diacyl-sn-glycerol + C00001 ⇌ C01885_1-Acylglycerol + C00162_Fatty acid | cytoplasmic | 3.1.1.3 | CPAR2_601970 or CPAR2_703200 or CPAR2_703190 or CPAR2_108800 or CPAR2_501220 or CPAR2_503050 or CPAR2_602620 or CPAR2_603220 | -
1,2-Diacyl-sn-glycerol + Acyl-CoA => Triacylglycerol + CoA | C00040_Acyl-CoA + C00641_1,2-Diacyl-sn-glycerol → C00010_CoA + C00422_Triacylglycerol | cytoplasmic | 2.3.1.20 | CPAR2_503080 | -
Triacylglycerol + H2O => 1,2-Diacyl-sn-glycerol + Fatty acid | C00422_Triacylglycerol + C00001 → C00162_Fatty acid + C00641_1,2-Diacyl-sn-glycerol | cytoplasmic | 3.1.1.3 | CPAR2_108800 or CPAR2_501220 or CPAR2_503050 or CPAR2_703200 or CPAR2_703190 or CPAR2_603220 or CPAR2_602620 or CPAR2_601970 | -
Phospholipid + 1,2-Diacyl-sn-glycerol => Lysophospholipid + Triacylglycerol | C00865_Phospholipid + C00641_1,2-Diacyl-sn-glycerol → C06254_Lysophospholipid + C00422_Triacylglycerol | cytoplasmic | 2.3.1.158 | CPAR2_110070 | -
1-Acyl-sn-glycerol 3-phosphate + H2O => 1-Acylglycerol + Orthophosphate | C00681_1-Acyl-sn-glycerol 3-phosphate + C00001 → C00009_Orthophosphate + C01885_1-Acylglycerol | cytoplasmic | 3.1.3.106 | - | -
1-Acyl-sn-glycerol 3-phosphate + Acyl-CoA => Phosphatidate + CoA | C00040_Acyl-CoA + C00681_1-Acyl-sn-glycerol 3-phosphate → C00010_CoA + C00416_Phosphatidate | cytoplasmic | 2.3.1.51 | CPAR2_103000 or CPAR2_406330 | -
Phosphatidate + H2O => 1,2-Diacyl-sn-glycerol + Orthophosphate | C00416_Phosphatidate + C00001 → C00009_Orthophosphate + C00641_1,2-Diacyl-sn-glycerol | cytoplasmic | 3.1.3.81, 3.1.3.4 | CPAR2_208120 or CPAR2_300920 or CPAR2_300920 or CPAR2_503750 or CPAR2_207800 or CPAR2_214160 or CPAR2_208120 or CPAR2_207800 | -